gmx (ericamanga/SoybeanSeedModel): Reactions with no subsystem (part 7 of 15)
Organism: an organism or community that the file does not name
2668 reactions and 6126 genes.

- NAD + H2O + 3-aminopropanal => 2 H+ + NADH + beta;-alanine in the cytosol. RXN_12332_c, encoded by GLYMA.06G186300 or GLYMA.05G033500.
- oxygen + H2O + N1-acetylspermine => hydrogen peroxide + spermidine + 3-acetamidopropanal in the cytosol. RXN-12090, encoded by GLYMA.14G209400 or GLYMA.14G216900 or GLYMA.08G303800 or GLYMA.14G032300 or GLYMA.13G153100 or GLYMA.02G240000 or GLYMA.02G282000 or GLYMA.18G116300 or GLYMA.09G185800 or GLYMA.06G250100 or GLYMA.07G090100 or GLYMA.17G255500 or GLYMA.18G045100 or GLYMA.02G159100 or GLYMA.15G276500 or GLYMA.10G090700 or GLYMA.09G227500 or GLYMA.02G018800 or GLYMA.09G063000 or GLYMA.15G169600 or GLYMA.17G055000 or GLYMA.13G104100.
- spermidine + S-adenosyl 3-(methylthio)propylamine => H+ + S-methyl-5'-thioadenosine + thermospermine in the cytosol. RXN-11190, encoded by GLYMA.18G140000 or GLYMA.10G248800 or GLYMA.15G174000 or GLYMA.20G145000.
- spermidine + 3 4-coumaryl-CoA => 3 H+ + 3 coenzyme A + tricoumaroyl spermidine in the cytosol. RXN-11257, encoded by GLYMA.04G040500 or GLYMA.17G061000 or GLYMA.04G058100 or GLYMA.04G039900 or GLYMA.06G041300 or GLYMA.04G040300 or GLYMA.17G061100 or GLYMA.04G040400 or GLYMA.16G039500.
- spermidine + 3 caffeoyl-CoA => 3 H+ + 3 coenzyme A + tricaffeoyl spermidine in the cytosol. RXN-11258, encoded by GLYMA.04G040500 or GLYMA.17G061000 or GLYMA.04G058100 or GLYMA.04G039900 or GLYMA.06G041300 or GLYMA.04G040300 or GLYMA.17G061100 or GLYMA.04G040400 or GLYMA.16G039500.
- oxygen + H2O + spermidine => hydrogen peroxide + 3-aminopropanal + putrescine in the cytosol. RXN-12089, encoded by GLYMA.14G209400 or GLYMA.14G216900 or GLYMA.08G303800 or GLYMA.14G032300 or GLYMA.13G153100 or GLYMA.02G240000 or GLYMA.02G282000 or GLYMA.18G116300 or GLYMA.09G185800 or GLYMA.06G250100 or GLYMA.07G090100 or GLYMA.17G255500 or GLYMA.18G045100 or GLYMA.02G159100 or GLYMA.15G276500 or GLYMA.10G090700 or GLYMA.09G227500 or GLYMA.02G018800 or GLYMA.09G063000 or GLYMA.15G169600 or GLYMA.17G055000 or GLYMA.13G104100.
- NAD + spermidine => H+ + NADH + dehydrospermidine in the cytosol. RXN-13414, encoded by GLYMA.07G127600.
- spermidine + acetyl-CoA => H+ + coenzyme A + N1-acetylspermidine in the cytosol. SPERMACTRAN-RXN, encoded by GLYMA.19G241600 or GLYMA.10G245300 or GLYMA.20G149300.
- spermidine + S-adenosyl 3-(methylthio)propylamine => H+ + spermine + S-methyl-5'-thioadenosine in the cytosol. SPERMINE-SYNTHASE-RXN, encoded by GLYMA.04G237300 or GLYMA.20G145000 or GLYMA.10G248800 or GLYMA.15G174000 or GLYMA.06G126700 or GLYMA.18G140000.
- oxygen + H2O + spermine => hydrogen peroxide + propane-1,3-diamine + 1-(3-aminopropyl)-4-aminobutanal in the cytosol. RXN-6421, no gene assigned.
- 1-(3-aminopropyl)-4-aminobutanal => H2O + 1-(3-aminopropyl)-pyrrolinium in the cytosol. RXN-6424, no gene assigned.
- 1-(3-aminopropyl)-pyrrolinium => H+ + 1,5-diazabicyclononane in the cytosol. RXN-6425, no gene assigned.
- oxygen + H2O + spermine => hydrogen peroxide + spermidine + 3-aminopropanal in the cytosol. RXN_9015_c, encoded by GLYMA.14G209400 or GLYMA.14G216900 or GLYMA.02G240000 or GLYMA.09G227500 or GLYMA.13G153100 or GLYMA.09G185800 or GLYMA.06G250100 or GLYMA.10G090700 or GLYMA.17G255500 or GLYMA.07G090100 or GLYMA.02G018800 or GLYMA.18G045100 or GLYMA.02G159100 or GLYMA.15G276500 or GLYMA.09G063000 or GLYMA.17G055000 or GLYMA.08G303800 or GLYMA.02G282000 or GLYMA.15G169600 or GLYMA.14G032300 or GLYMA.13G104100 or GLYMA.18G116300.
- acetyl-CoA + L-Serine => coenzyme A + O-acetyl-L-serine in the cytosol. SERINE-O-ACETTRAN-RXN, encoded by GLYMA.02G299100 or GLYMA.02G042000 or GLYMA.16G027700 or GLYMA.16G118800 or GLYMA.17G208800 or GLYMA.11G084100 or GLYMA.18G188200 or GLYMA.07G058800 or GLYMA.01G160000 or GLYMA.18G080000 or GLYMA.14G014700 or GLYMA.08G327400.
- O-acetyl-L-serine + hydrogen selenide => H+ + Acetate + L-selenocysteine in the cytosol. RXN-12726, no gene assigned.
- L-selenocysteine + O-phospho-L-homoserine => phosphate + L-selenocystathionine in the cytosol. RXN-12728, encoded by GLYMA.05G113800 or GLYMA.09G235400 or GLYMA.18G261600.
- H2O + L-selenocystathionine => pyruvate + ammonium + seleno-L-homocysteine in the cytosol. RXN-12729, no gene assigned.
- N5-methyl--tetrahydropteroyl tri-L-glutamate + seleno-L-homocysteine => tetrahydropteroyl tri-L-glutamate + seleno-L-methionine in the cytosol. RXN-12730, no gene assigned.
- L-selenocystathionine => H+ + seleno-L-homocysteine + 2-aminoprop-2-enoate in the cytosol. RXN-15137, no gene assigned.
- (S)-3-hydroxybutanoyl-CoA => H2O + crotonyl-CoA in the cytosol. (S)-3-hydroxybutanoyl-CoA dehydrogenase, encoded by GLYMA.17G034100 or GLYMA.07G239200 or GLYMA.01G088700.
- oxygen + 2-oxoglutarate + codeine => CO2 + succinate + formaldehyde + morphine in the cytosol. RXN-8152, encoded by GLYMA.07G209000 or GLYMA.05G137600 or GLYMA.01G061200 or GLYMA.12G235200 or GLYMA.05G096200 or GLYMA.13G264000 or GLYMA.05G094600 or GLYMA.13G366900 or GLYMA.17G025000 or GLYMA.19G073100 or GLYMA.15G240600 or GLYMA.05G137800 or GLYMA.18G184800 or GLYMA.12G235100 or GLYMA.18G184900 or GLYMA.08G149800 or GLYMA.01G056100 or GLYMA.17G108400 or GLYMA.06G008400 or GLYMA.04G008600 or GLYMA.07G176600 or GLYMA.02G124700 or GLYMA.13G222100 or GLYMA.20G011000 or GLYMA.15G090100.
- oxygen + 2-oxoglutarate + gibberellin A12 => CO2 + succinate + gibberellin A110 in the cytosol. RXN-947, encoded by GLYMA.05G081600 or GLYMA.12G029800 or GLYMA.20G141200 or GLYMA.17G145200 or GLYMA.18G061300 or GLYMA.13G288000 or GLYMA.12G213700 or GLYMA.11G104800 or GLYMA.17G178300 or GLYMA.11G003200 or GLYMA.11G035500 or GLYMA.18G215200 or GLYMA.06G193100 or GLYMA.05G063300 or GLYMA.13G287600 or GLYMA.12G214000 or GLYMA.11G172500.
- oxygen + 2-oxoglutarate + 2,4-dichlorophenoxyacetate => CO2 + succinate + Glyoxalate + 2,4-dichlorophenol in the cytosol. 2,4-dichlorophenoxyacetate alpha;-ketoglutarate dioxygenase, encoded by GLYMA.02G101400.
- oxygen + 2-oxoglutarate + 4-chloro-2-methylphenoxyacetate => CO2 + succinate + Glyoxalate + 2-methyl-4-chlorophenol in the cytosol. RXN-9864, encoded by GLYMA.02G101400.
- oxygen + 2-oxoglutarate + gibberellin A53 => CO2 + succinate + gibberellin A97 in the cytosol. RXN-991, encoded by GLYMA.05G081600 or GLYMA.12G029800 or GLYMA.15G093900 or GLYMA.20G141200 or GLYMA.17G145200 or GLYMA.18G061300 or GLYMA.13G288000 or GLYMA.12G213700 or GLYMA.11G104800 or GLYMA.17G178300 or GLYMA.11G003200 or GLYMA.11G035500 or GLYMA.18G215200 or GLYMA.06G193100 or GLYMA.05G063300 or GLYMA.13G287600 or GLYMA.12G214000 or GLYMA.11G172500.
- oxygen + 2-oxoglutarate + N1-methyladenine => CO2 + succinate + formaldehyde + adenine in the cytosol. RXN0-984, encoded by GLYMA.19G263000 or GLYMA.20G056000 or GLYMA.01G129600.
- oxygen + 2-oxoglutarate + N3-methylcytosine => H+ + CO2 + succinate + formaldehyde + cytosine in the cytosol. RXN0-985, encoded by GLYMA.19G263000 or GLYMA.20G056000 or GLYMA.01G129600.
- H+ + H2O + cytosine => uracil + ammonium in the cytosol. CYTDEAM-RXN, no gene assigned.
- H+ + NADPH + uracil => NADP+ + 5,6-dihydrouracil in the cytosol. 1.3.1.2-RXN, encoded by GLYMA.09G172700 or GLYMA.07G105400.
- H2O + 5,6-dihydrouracil => H+ + 3-ureidopropionate in the cytosol. DIHYDROPYRIMIDINASE-RXN, encoded by GLYMA.08G177500 or GLYMA.15G055500 or GLYMA.02G278600 or GLYMA.14G036000.
- 2 H+ + H2O + 3-ureidopropionate => CO2 + beta;-alanine + ammonium in the cytosol. BETA-UREIDOPROPIONASE-RXN, encoded by GLYMA.07G182100.
- uracil + 5-phospho-alpha;-D-ribose 1-diphosphate => diphosphate + UMP in the cytosol. URACIL-PRIBOSYLTRANS-RXN, encoded by GLYMA.17G214000 or GLYMA.19G051200 or GLYMA.02G302900 or GLYMA.18G073400 or GLYMA.16G058200 or GLYMA.08G333400 or GLYMA.14G011000 or GLYMA.19G089100 or GLYMA.17G129000 or GLYMA.12G160200 or GLYMA.07G168300 or GLYMA.05G047200 or GLYMA.12G141800 or GLYMA.03G069600 or GLYMA.01G099700.
- H2O + UMP => phosphate + uridine in the cytosol. RXN-14025, no gene assigned.
- H2O + uridine => uracil + D-ribofuranose in the cytosol. URIDINE-NUCLEOSIDASE-RXN, encoded by GLYMA.03G193800 or GLYMA.19G193700 or GLYMA.04G126900.
- ATP + uridine => H+ + ADP + UMP in the cytosol. URIDINEKIN-RXN, encoded by GLYMA.17G214000 or GLYMA.19G051200 or GLYMA.02G302900 or GLYMA.18G073400 or GLYMA.16G058200 or GLYMA.08G333400 or GLYMA.14G011000 or GLYMA.19G089100 or GLYMA.17G129000 or GLYMA.01G070300 or GLYMA.20G017000 or GLYMA.17G083300 or GLYMA.02G127400 or GLYMA.07G218600 or GLYMA.05G016700 or GLYMA.12G160200 or GLYMA.19G161200 or GLYMA.07G168300 or GLYMA.05G047200 or GLYMA.12G141800 or GLYMA.03G158800.
- ATP + UMP => UDP + ADP in the cytosol. RXN_12002_c, encoded by GLYMA.09G232300 or GLYMA.12G004200 or GLYMA.05G095600 or GLYMA.15G239100 or GLYMA.05G189900 or GLYMA.10G201400 or GLYMA.08G147500 or GLYMA.10G065100 or GLYMA.20G189000 or GLYMA.03G102700 or GLYMA.07G121000 or GLYMA.13G149900.
- GTP + uridine => H+ + GDP + UMP in the cytosol. GTP:uridine 5'-phosphotransferase, encoded by GLYMA.17G214000 or GLYMA.19G051200 or GLYMA.02G302900 or GLYMA.18G073400 or GLYMA.16G058200 or GLYMA.08G333400 or GLYMA.14G011000 or GLYMA.19G089100 or GLYMA.17G129000 or GLYMA.12G160200 or GLYMA.07G168300 or GLYMA.05G047200 or GLYMA.12G141800.
- phosphate + uridine => uracil + alpha;-D-ribose-1-phosphate in the cytosol. URPHOS-RXN, no gene assigned.
- oxygen + 2-oxoglutarate + 1-ethyladenine => CO2 + succinate + Acetaldehyde + adenine in the cytosol. RXN0-986, encoded by GLYMA.19G263000 or GLYMA.20G056000 or GLYMA.01G129600.
- oxygen + 2-oxoglutarate + gibberellin A19 => H+ + CO2 + succinate + gibberellin A17 in the cytosol. RXN1F-101, no gene assigned.
- oxygen + 2-oxoglutarate + gibberellin A12 => CO2 + succinate + gibberellin A15 (open lactone form) in the cytosol. RXN1F-162, encoded by GLYMA.07G209100 or GLYMA.02G136200 or GLYMA.02G136100 or GLYMA.04G070500 or GLYMA.20G153400 or GLYMA.02G135900 or GLYMA.16G200800 or GLYMA.09G149200 or GLYMA.10G241100 or GLYMA.07G081700 or GLYMA.03G019800.
- oxygen + 2-oxoglutarate + gibberellin A15 (open lactone form) => CO2 + succinate + H2O + gibberellin A24 in the cytosol. RXN1F-163, encoded by GLYMA.07G209100 or GLYMA.02G136200 or GLYMA.02G136100 or GLYMA.04G070500 or GLYMA.20G153400 or GLYMA.02G135900 or GLYMA.16G200800 or GLYMA.09G149200 or GLYMA.10G241100 or GLYMA.07G081700 or GLYMA.03G019800.
- oxygen + 2-oxoglutarate + gibberellin A24 => H+ + CO2 + succinate + gibberellin A25 in the cytosol. RXN1F-99, encoded by GLYMA.07G209100 or GLYMA.02G136200 or GLYMA.02G136100 or GLYMA.04G070500.
- oxygen + 2-oxoglutarate + gibberellin A9 => CO2 + succinate + gibberellin A4 in the cytosol. RXN1F-165, no gene assigned.
- H+ + NADPH + oxygen + gibberellin A4 => NADP+ + H2O + 16alpha;,17-epoxy gibberellin A4 in the cytosol. RXN-11385, encoded by GLYMA.18G218600 or GLYMA.11G201300 or GLYMA.03G106600 or GLYMA.18G218400.
- H+ + NADH + oxygen + gibberellin A4 => NAD + H2O + 16alpha;,17-epoxy gibberellin A4 in the cytosol. RXN-11385, encoded by GLYMA.18G218600 or GLYMA.11G201300 or GLYMA.03G106600 or GLYMA.18G218400.
- oxygen + 2-oxoglutarate + gibberellin A53 => CO2 + succinate + gibberellin44 (open lactone form) in the cytosol. RXN1F-167, encoded by GLYMA.20G153400 or GLYMA.02G135900 or GLYMA.16G200800 or GLYMA.09G149200 or GLYMA.10G241100 or GLYMA.07G209100 or GLYMA.02G136200 or GLYMA.02G136100 or GLYMA.04G070500 or GLYMA.07G081700 or GLYMA.03G019800.
- oxygen + 2-oxoglutarate + gibberellin44 (open lactone form) => CO2 + succinate + H2O + gibberellin A19 in the cytosol. RXN1F-168, encoded by GLYMA.20G153400 or GLYMA.02G135900 or GLYMA.16G200800 or GLYMA.09G149200 or GLYMA.10G241100 or GLYMA.07G209100 or GLYMA.02G136200 or GLYMA.02G136100 or GLYMA.04G070500 or GLYMA.07G081700 or GLYMA.03G019800.
- oxygen + 2-oxoglutarate + gibberellin A20 => CO2 + succinate + gibberellin A1 in the cytosol. RXN1F-170, encoded by GLYMA.11G089300 or GLYMA.13G048500 or GLYMA.13G048100 or GLYMA.14G128400 or GLYMA.13G048200 or GLYMA.17G205300 or GLYMA.04G071000 or GLYMA.06G072600 or GLYMA.01G155400 or GLYMA.07G033800 or GLYMA.15G012100 or GLYMA.13G361700 or GLYMA.08G208300 or GLYMA.09G259800 or GLYMA.08G201400 or GLYMA.09G259600 or GLYMA.03G009600.
- oxygen + 2-oxoglutarate + (+)-dihydrokaempferol => H+ + CO2 + succinate + H2O + kaempferol in the cytosol. RXN1F-93, encoded by GLYMA.07G179800 or GLYMA.07G150900 or GLYMA.18G201900.
- H+ + NADPH + oxygen + kaempferol => NADP+ + H2O + quercetin in the cytosol. kaempferol 3'-monooxygenase, encoded by GLYMA.17G077600 or GLYMA.01G061100.
- UDP-alpha;-D-glucose + kaempferol => H+ + UDP + kaempferol-3-glucoside in the cytosol. RXN1F-461, no gene assigned.
- UDP-alpha;-D-glucose + kaempferol-3-glucoside => H+ + UDP + kaempferol 3-O-beta;-D-glucosyl-(1->2)-glucoside in the cytosol. RXN-8289, no gene assigned.
- 2-oxo-3-phenylpropanoate + L-Tyrosine <=> 4-hydroxyphenylpyruvate + L-Phenylalanine in the cytosol. phenylpyruvate aminotransferase, encoded by GLYMA.06G235900 or GLYMA.12G161500 or GLYMA.06G235500.
- H2O + L-Phenylalanine + ATP => H+ + diphosphate + AMP + D-phenylalanine in the cytosol. 5.1.1.11-RXN, encoded by GLYMA.03G021000.
- H+ + L-Phenylalanine + ATP + PHE-tRNAs_c => diphosphate + AMP + L-phenylalanyl-tRNAphe in the cytosol. PHENYLALANINE--TRNA-LIGASE-RXN, encoded by GLYMA.18G291800 or GLYMA.17G083700 or GLYMA.05G172900 or GLYMA.05G016400 or GLYMA.11G117800 or GLYMA.12G043200 or GLYMA.14G092200 or GLYMA.02G091300 or GLYMA.17G231300.
- L-phenylalanyl-tRNAphe + Protein-polymerisation-cost_c + Protein-processing-cost_c + Protein-tranlocation-cost_c => PHE-tRNAs_c in the cytosol. pPHE_biomass, no gene assigned.
- L-Phenylalanine => ammonium + trans-cinnamate in the cytosol. PHENYLALANINE-AMMONIA-LYASE-RXN, encoded by GLYMA.03G181600 or GLYMA.03G181700 or GLYMA.10G209800 or GLYMA.13G145000 or GLYMA.20G180800 or GLYMA.19G182300 or GLYMA.10G058200 or GLYMA.02G309300.
- UDP-alpha;-D-glucose + trans-cinnamate => UDP + trans-cinnamoyl-beta;-D-glucoside in the cytosol. CINNAMATE-GLUCOSYLTRANSFERASE-RXN, encoded by GLYMA.07G254900 or GLYMA.02G105100 or GLYMA.02G104900 or GLYMA.02G104700 or GLYMA.02G105300 or GLYMA.11G000500 or GLYMA.02G104800 or GLYMA.02G104300 or GLYMA.02G104500 or GLYMA.07G215500 or GLYMA.17G166500 or GLYMA.02G104400 or GLYMA.10G262700.
- coenzyme A + ATP + trans-cinnamate => diphosphate + AMP + (E)-cinnamoyl-CoA in the cytosol. RXN-2001, encoded by GLYMA.18G044900 or GLYMA.02G239400 or GLYMA.14G209600 or GLYMA.02G240100 or GLYMA.02G239300 or GLYMA.01G232100 or GLYMA.02G042200 or GLYMA.13G152900 or GLYMA.14G208200 or GLYMA.02G239500 or GLYMA.14G208300 or GLYMA.11G083800 or GLYMA.01G232200 or GLYMA.11G014900.
- S-adenosyl-L-methionine + trans-cinnamate => S-adenosyl-L-homocysteine + methylcinnamate in the cytosol. RXN-6721, no gene assigned.
- H+ + NADPH + oxygen + trans-cinnamate => NADP+ + H2O + 2-coumarate in the cytosol. TRANS-CINNAMATE-2-MONOOXYGENASE-RXN, no gene assigned.
- UDP-alpha;-D-glucose + 2-coumarate => H+ + UDP + trans-beta;-D-glucosyl-2-hydroxycinnamate in the cytosol. 2.4.1.114-RXN, encoded by GLYMA.07G254900 or GLYMA.02G105100 or GLYMA.02G104900 or GLYMA.02G104700 or GLYMA.02G105300 or GLYMA.11G000500 or GLYMA.02G104800.
- trans-beta;-D-glucosyl-2-hydroxycinnamate => cis-coumarinic acid-beta;-D-glucoside in the cytosol. RXN-8035, no gene assigned.
- H2O + cis-coumarinic acid-beta;-D-glucoside => beta;-D-glucose + coumarinate in the cytosol. RXN-8036, encoded by GLYMA.12G222800 or GLYMA.07G258600 or GLYMA.07G258700 or GLYMA.12G222900.
- H+ + coumarinate => H2O + coumarin in the cytosol. RXN-8037, no gene assigned.
- H+ + NADPH + oxygen + trans-cinnamate => NADP+ + H2O + 4-coumarate in the cytosol. TRANS-CINNAMATE-4-MONOOXYGENASE-RXN, encoded by GLYMA.20G114200 or GLYMA.10G275600 or GLYMA.14G205200 or GLYMA.02G236500.
- UDP-alpha;-D-glucose + 4-coumarate => H+ + UDP + 4-O-beta;-D-glucosyl-4-hydroxycinnamate in the cytosol. 2.4.1.126-RXN, encoded by GLYMA.07G254900 or GLYMA.02G105100 or GLYMA.02G104900 or GLYMA.02G104700 or GLYMA.02G105300 or GLYMA.11G000500 or GLYMA.02G104800.
- coenzyme A + 4-coumarate + ATP => 4-coumaryl-CoA + diphosphate + AMP in the cytosol. 4-COUMARATE--COA-LIGASE-RXN, encoded by GLYMA.17G064500 or GLYMA.01G232400 or GLYMA.13G372000 or GLYMA.17G064400 or GLYMA.11G010500 or GLYMA.17G064600 or GLYMA.11G091600 or GLYMA.15G001700 or GLYMA.13G323000 or GLYMA.13G095600 or GLYMA.07G112700 or GLYMA.18G044900 or GLYMA.02G239400 or GLYMA.14G209600 or GLYMA.02G240100 or GLYMA.02G239300 or GLYMA.01G232100 or GLYMA.02G042200 or GLYMA.13G152900 or GLYMA.14G208200 or GLYMA.02G239500 or GLYMA.14G208300 or GLYMA.11G083800 or GLYMA.01G232200 or GLYMA.11G014900 or GLYMA.18G136100.
- 4-coumaryl-CoA + shikimate => coenzyme A + 4-coumaroylshikimate in the cytosol. 2.3.1.133-RXN, encoded by GLYMA.03G078200 or GLYMA.04G040200 or GLYMA.08G003700 or GLYMA.16G180500 or GLYMA.09G134600 or GLYMA.04G040000 or GLYMA.07G021600 or GLYMA.13G371000 or GLYMA.17G171300 or GLYMA.08G220200 or GLYMA.05G092400 or GLYMA.15G002600 or GLYMA.17G152600 or GLYMA.18G029900 or GLYMA.08G003800 or GLYMA.06G041400 or GLYMA.15G241300 or GLYMA.10G061300 or GLYMA.02G067200 or GLYMA.10G060700 or GLYMA.11G166800 or GLYMA.18G103400 or GLYMA.08G311600 or GLYMA.16G039600 or GLYMA.18G103500 or GLYMA.18G059500 or GLYMA.08G311900 or GLYMA.18G104000 or GLYMA.13G072000 or GLYMA.11G166600 or GLYMA.18G113100 or GLYMA.16G148300 or GLYMA.01G112900 or GLYMA.18G103600 or GLYMA.08G312000 or GLYMA.08G311500 or GLYMA.08G311800 or GLYMA.18G104100 or GLYMA.20G045800 or GLYMA.14G061800 or GLYMA.18G059400 or GLYMA.02G254600.
- H+ + NADPH + oxygen + 4-coumaroylshikimate => NADP+ + H2O + caffeoylshikimate in the cytosol. RXN-2581, no gene assigned.
- coenzyme A + caffeoylshikimate => shikimate + caffeoyl-CoA in the cytosol. RXN-2621, encoded by GLYMA.19G244100 or GLYMA.06G118800 or GLYMA.11G227600 or GLYMA.03G246600 or GLYMA.06G097300.
- (S)-malate + caffeoyl-CoA => coenzyme A + phaselate in the cytosol. RXN-10825, encoded by GLYMA.18G059400 or GLYMA.08G311500 or GLYMA.08G312000 or GLYMA.18G113100 or GLYMA.18G104000 or GLYMA.08G311900 or GLYMA.16G039600 or GLYMA.18G103400 or GLYMA.02G067200 or GLYMA.16G148300 or GLYMA.18G059500 or GLYMA.15G241300 or GLYMA.11G166800 or GLYMA.20G045800 or GLYMA.18G104100 or GLYMA.08G311800 or GLYMA.13G072000 or GLYMA.18G103500 or GLYMA.08G311600 or GLYMA.10G060700 or GLYMA.18G103600 or GLYMA.10G061300 or GLYMA.11G166600.
- caffeoyl-CoA + delphinidin 3,3',5-tri-O-beta;-D-glucoside => coenzyme A + delphinidin 3-O-glucosyl-5-O-(caffeoylglucoside-3'-O-glucoside) in the cytosol. RXN-8232, encoded by GLYMA.19G039600 or GLYMA.19G069500.
- caffeoyl-CoA + delphinidin 3-O-glucosyl-5-O-(caffeoylglucoside-3'-O-glucoside) => coenzyme A + gentiodelphin in the cytosol. RXN-8235, encoded by GLYMA.19G039600 or GLYMA.19G069500.
- caffeoyl-CoA + delphinidin 3,5-di-O-beta;-D-glucoside => coenzyme A + delphinidin 3-O-glucosyl-5-O-caffeoylglucoside in the cytosol. RXN-8233, encoded by GLYMA.19G039600 or GLYMA.19G069500.
- UDP-alpha;-D-glucose + delphinidin 3-O-glucosyl-5-O-caffeoylglucoside => H+ + UDP + delphinidin 3-O-glucosyl-5-O-(caffeoylglucoside-3'-O-glucoside) in the cytosol. RXN-8234, no gene assigned.
- H+ + NADPH + 4-coumaryl-CoA => NADP+ + coenzyme A + coumaraldehyde in the cytosol. RXN-1101, no gene assigned.
- H+ + NADPH + coumaraldehyde => NADP+ + COUMARYL-ALCOHOL_c in the cytosol. RXN-1102, no gene assigned.
- H+ + 4-coumaryl-CoA + cyanidin-3-O-beta;-D-glucoside => coenzyme A + cyanidin 3-O-p-coumaroylglucoside in the cytosol. cyanidin 3-O-glucoside-p-coumaroyltransferase, encoded by GLYMA.08G249500 or GLYMA.19G039300 or GLYMA.13G302500 or GLYMA.13G302700 or GLYMA.14G034100 or GLYMA.18G271600 or GLYMA.12G199700 or GLYMA.13G302300 or GLYMA.12G199900 or GLYMA.19G039700 or GLYMA.12G199800.
- UDP-alpha;-D-xylose + cyanidin 3-O-p-coumaroylglucoside => H+ + UDP + cyanidin 3-O-[2"-O-xylosyl) 6"-O-(p-coumaroyl) glucoside in the cytosol. cyanidin 3-O-p-coumaroylglucoside 2-O"-xylosyltransferase, encoded by GLYMA.06G235000.
- UDP-alpha;-D-glucose + cyanidin 3-O-[2"-O-xylosyl) 6"-O-(p-coumaroyl) glucoside => H+ + UDP + cyanidin 3-O-[2"-O-(xylosyl)-6"-O-(p-coumaroyl) glucoside] 5-O-glucoside in the cytosol. cyanidin 3-O-[2"-O-(xylosyl)-6"-O-(p-coumaroyl) glucoside] 5-O-glucosyltransferase, no gene assigned.
- 4-coumaryl-CoA + cyanidin 3-O-[2"-O-(xylosyl) glucoside => coenzyme A + cyanidin 3-O-[2"-O-xylosyl) 6"-O-(p-coumaroyl) glucoside in the cytosol. cyanidin 3-O-glucoside-(2"-O-xyloside) 6"-O-acyltransferase, encoded by GLYMA.08G249500 or GLYMA.19G039300 or GLYMA.13G302500 or GLYMA.13G302700 or GLYMA.14G034100 or GLYMA.18G271600 or GLYMA.12G199700 or GLYMA.13G302300 or GLYMA.12G199900 or GLYMA.19G039700 or GLYMA.12G199800.
- 4-coumaryl-CoA + L-quinate => coenzyme A + trans-5-O-(4-coumaroyl)-D-quinate in the cytosol. RXN-2601, encoded by GLYMA.04G040000 or GLYMA.18G029900 or GLYMA.14G061800 or GLYMA.02G254600 or GLYMA.02G214900.
- H+ + NADPH + oxygen + trans-5-O-(4-coumaroyl)-D-quinate => NADP+ + H2O + trans-5-O-caffeoyl-D-quinate in the cytosol. 1.14.13.36-RXN, encoded by GLYMA.20G172500.
- coenzyme A + trans-5-O-caffeoyl-D-quinate => L-quinate + caffeoyl-CoA in the cytosol. RXN-2622, encoded by GLYMA.04G040000 or GLYMA.18G029900 or GLYMA.14G061800 or GLYMA.08G110000 or GLYMA.05G152500 or GLYMA.02G254600.
- (R)-3-(4-hydroxyphenyl)lactate + 4-coumaryl-CoA => coenzyme A + 4-coumaroyl-4'-hydroxyphenyllactate in the cytosol. RXN-7626, no gene assigned.
- H+ + NADPH + oxygen + 4-coumaroyl-4'-hydroxyphenyllactate => NADP+ + H2O + caffeoyl-4'-hydroxyphenyllactate in the cytosol. RXN-7628, no gene assigned.
- H+ + NADPH + oxygen + caffeoyl-4'-hydroxyphenyllactate => NADP+ + H2O + rosmarinate in the cytosol. RXN-7629, no gene assigned.
- H+ + NADPH + oxygen + 4-coumaroyl-4'-hydroxyphenyllactate => NADP+ + H2O + 4-coumaroyl-3',4'-dihydroxyphenyllactate in the cytosol. RXN-7630, no gene assigned.
- H+ + NADPH + oxygen + 4-coumaroyl-3',4'-dihydroxyphenyllactate => NADP+ + H2O + rosmarinate in the cytosol. RXN-7631, no gene assigned.
- 4-coumaryl-CoA + cyanidin 3,5-di-O-beta;-D-glucoside => coenzyme A + shisonin in the cytosol. RXN-8170, encoded by GLYMA.06G041200.
- 4-coumaryl-CoA + cyanidin-3-O-beta;-D-glucoside => coenzyme A + cyanidin 3-(p-coumaroyl)-glucoside in the cytosol. RXN-8204, encoded by GLYMA.06G041200.
- UDP-alpha;-D-glucose + cyanidin 3-(p-coumaroyl)-glucoside => H+ + UDP + shisonin in the cytosol. RXN-8205, no gene assigned.
- NAD + coenzyme A + H2O + 4-coumaryl-CoA => H+ + NADH + acetyl-CoA + 4-hydroxybenzoyl-CoA in the cytosol. RXN3O-1120, no gene assigned.
- H2O + 4-hydroxybenzoyl-CoA => H+ + coenzyme A + 4-hydroxybenzoate in the cytosol. 3.1.2.23-RXN, no gene assigned.
- UDP-alpha;-D-glucose + 4-hydroxybenzoate => H+ + UDP + 4-(beta;-D-glucosyloxy)benzoate in the cytosol. 2.4.1.194-RXN, encoded by GLYMA.07G254900 or GLYMA.02G105100 or GLYMA.02G104900 or GLYMA.02G104700 or GLYMA.02G105300 or GLYMA.11G000500 or GLYMA.02G104800.
- 4-hydroxybenzoate + all-trans-nonaprenyl diphosphate => diphosphate + 3-nonaprenyl-4-hydroxybenzoate in the cytosol. 4-hydroxybenzoate nonaprenyltransferase, encoded by GLYMA.09G272700 or GLYMA.18G216400.
- 4-hydroxybenzoate + all-trans-octaprenyl diphosphate => diphosphate + 3-octaprenyl-4-hydroxybenzoate in the cytosol. 4OHBENZOATE-OCTAPRENYLTRANSFER-RXN, no gene assigned.
- 4-hydroxybenzoate + all-trans-hexaprenyl diphosphate => diphosphate + 3-hexaprenyl-4-hydroxybenzoate in the cytosol. RXN-9003, no gene assigned.
- 4-hydroxybenzoate + all-trans-heptaprenyl diphosphate => diphosphate + 3-heptaprenyl-4-hydroxybenzoate in the cytosol. RXN-9222, no gene assigned.
- 4-hydroxybenzoate + all-trans-decaprenyl diphosphate => diphosphate + 3-decaprenyl-4-hydroxybenzoate in the cytosol. 4-hydroxybenzoate decaprenyltransferase, no gene assigned.
- H+ + NADPH + oxygen + 4-coumarate => NADP+ + H2O + trans-caffeate in the cytosol. RXN-1103, no gene assigned.
- coenzyme A + ATP + trans-caffeate => diphosphate + AMP + caffeoyl-CoA in the cytosol. RXN-1126, no gene assigned.
- trans-caffeate => cis-caffeate in the cytosol. RXN-8336, no gene assigned.
- H+ + NADPH + 4-hydroxyphenylpyruvate => NADP+ + (R)-3-(4-hydroxyphenyl)lactate in the cytosol. RXN_7622_NADP_c, encoded by GLYMA.15G016100 or GLYMA.07G019900.
- H2O + pyridoxal 5'-phosphate => phosphate + pyridoxal in the cytosol. 3.1.3.74-RXN, encoded by GLYMA.02G138700 or GLYMA.15G036600 or GLYMA.10G139400 or GLYMA.04G110000 or GLYMA.10G248900 or GLYMA.03G065900 or GLYMA.07G133500 or GLYMA.01G098700 or GLYMA.20G144800 or GLYMA.07G206300 or GLYMA.03G083200 or GLYMA.U037200 or GLYMA.12G061300 or GLYMA.17G192300 or GLYMA.13G337900 or GLYMA.03G225500 or GLYMA.11G137800 or GLYMA.19G222500 or GLYMA.18G182800.
- NADP+ + pyridoxine <=> H+ + NADPH + pyridoxal in the cytosol. PYRIDOXINE-4-DEHYDROGENASE-RXN, encoded by GLYMA.18G115500 or GLYMA.08G304000 or GLYMA.06G133700.
- ATP + pyridoxal => H+ + ADP + pyridoxal 5'-phosphate in the cytosol. PYRIDOXKIN-RXN, encoded by GLYMA.11G218700 or GLYMA.18G038600.
- D-glyceraldehyde 3-phosphate + ammonium + D-ribose 5-phosphate => H+ + 4 H2O + phosphate + pyridoxal 5'-phosphate in the cytosol. pyridoxal 5prime;-phosphate synthase (glutamine hydrolyzing), encoded by GLYMA.01G116100 or GLYMA.01G112800 or GLYMA.13G225000 or GLYMA.15G087200 or GLYMA.03G060100.
- H2O + fructose 1,6-bisphosphate => phosphate + beta;-D-fructofuranose 6-phosphate in the cytosol. F16BDEPHOS-RXN, encoded by GLYMA.08G067500 or GLYMA.08G182300 or GLYMA.07G182300 or GLYMA.15G050100 or GLYMA.18G193600 or GLYMA.16G168000 or GLYMA.07G142700 or GLYMA.20G166400 or GLYMA.10G225400.
- ATP + beta;-D-fructofuranose 6-phosphate => H+ + ADP + beta;-D-fructose 2,6-bisphosphate in the cytosol. 6-PHOSPHOFRUCTO-2-KINASE-RXN, encoded by GLYMA.02G228700 or GLYMA.14G195700 or GLYMA.11G172000 or GLYMA.18G060600 or GLYMA.06G028800 or GLYMA.11G169700 or GLYMA.11G172200.
- H2O + beta;-D-fructose 2,6-bisphosphate => phosphate + beta;-D-fructofuranose 6-phosphate in the cytosol. 3.1.3.46-RXN, encoded by GLYMA.11G172200 or GLYMA.06G028800 or GLYMA.02G228700 or GLYMA.14G195700 or GLYMA.11G172000 or GLYMA.18G060600 or GLYMA.11G169700.
- ATP + beta;-D-fructofuranose 6-phosphate => H+ + ADP + fructose 1,6-bisphosphate in the cytosol. 6PFRUCTPHOS-RXN, encoded by GLYMA.06G243200 or GLYMA.09G161200 or GLYMA.14G073100 or GLYMA.04G030600 or GLYMA.12G016500 or GLYMA.11G108900 or GLYMA.05G224900 or GLYMA.02G040300 or GLYMA.06G088600 or GLYMA.04G086900 or GLYMA.08G280700 or GLYMA.01G005400 or GLYMA.07G126400 or GLYMA.08G199800 or GLYMA.08G031700 or GLYMA.15G020900 or GLYMA.20G195700 or GLYMA.13G353400 or GLYMA.07G014300 or GLYMA.01G024800 or GLYMA.18G145500 or GLYMA.07G269500 or GLYMA.10G194300.
- alpha;-D-mannose 6-phosphate <=> beta;-D-fructofuranose 6-phosphate in the cytosol. MANNPISOM-RXN, encoded by GLYMA.08G365900 or GLYMA.18G296300 or GLYMA.13G045700 or GLYMA.19G049300.
- D-fructose 6-phosphate <=> beta;-D-fructofuranose 6-phosphate in the cytosol. RXN-14812, no gene assigned.
- UDP-alpha;-D-glucose + beta;-D-fructofuranose 6-phosphate => H+ + UDP + sucrose 6F-phosphate in the cytosol. SUCROSE-PHOSPHATE-SYNTHASE-RXN, encoded by GLYMA.04G110200 or GLYMA.17G109700 or GLYMA.14G029100 or GLYMA.13G161600 or GLYMA.08G308600 or GLYMA.06G323700 or GLYMA.18G108100.
- H2O + sucrose 6F-phosphate => phosphate + sucrose in the cytosol. SUCROSE-PHOSPHATASE-RXN, encoded by GLYMA.10G120100 or GLYMA.10G086600 or GLYMA.20G070500.
- alpha;-D-glucose 1-phosphate <=> beta;-D-glucose 6-phosphate in the cytosol. PHOSPHOGLUCMUT-RXN, encoded by GLYMA.10G241000 or GLYMA.20G153600.
- alpha;-D-glucose 6-phosphate => beta;-D-fructofuranose 6-phosphate in the cytosol. RXN-6182, no gene assigned.
- UDP-alpha;-D-glucose + alpha;-D-glucose 6-phosphate => H+ + UDP + alpha;,alpha;-trehalose 6-phosphate in the cytosol. TREHALOSE6PSYN-RXN, encoded by GLYMA.06G184200 or GLYMA.08G120800 or GLYMA.15G210100 or GLYMA.01G031900 or GLYMA.06G275600 or GLYMA.17G067800 or GLYMA.07G169000 or GLYMA.05G036100 or GLYMA.02G086200 or GLYMA.18G136200 or GLYMA.05G163600 or GLYMA.08G288600 or GLYMA.10G270800 or GLYMA.12G234200 or GLYMA.13G092500 or GLYMA.13G264600 or GLYMA.20G120300 or GLYMA.02G033500 or GLYMA.07G172000 or GLYMA.12G129800 or GLYMA.04G180900.
- H2O + alpha;,alpha;-trehalose 6-phosphate => phosphate + alpha;,alpha;-trehalose in the cytosol. TREHALOSEPHOSPHA-RXN, encoded by GLYMA.08G137500 or GLYMA.06G318400 or GLYMA.14G171700 or GLYMA.07G165100 or GLYMA.16G025600 or GLYMA.11G239300 or GLYMA.13G088300 or GLYMA.04G103600 or GLYMA.12G005200 or GLYMA.17G138700 or GLYMA.18G018100 or GLYMA.04G237900 or GLYMA.06G104800 or GLYMA.05G179800 or GLYMA.04G119700 or GLYMA.09G231400 or GLYMA.12G146200 or GLYMA.09G146300 or GLYMA.06G126300 or GLYMA.11G168300 or GLYMA.12G129800 or GLYMA.04G180900 or GLYMA.02G086200 or GLYMA.05G036100 or GLYMA.20G120300 or GLYMA.07G172000 or GLYMA.10G270800 or GLYMA.08G288600 or GLYMA.17G067800 or GLYMA.02G033500 or GLYMA.06G275600 or GLYMA.13G092500 or GLYMA.06G184200 or GLYMA.18G136200 or GLYMA.01G031900 or GLYMA.01G092600 or GLYMA.18G108500.
- H2O + alpha;,alpha;-trehalose => beta;-D-glucose + alpha;-D-glucose in the cytosol. TREHALA-RXN, encoded by GLYMA.05G219800.
- ATP + beta;-D-fructofuranose => H+ + ADP + beta;-D-fructofuranose 6-phosphate in the cytosol. fructokinase, encoded by GLYMA.17G182400 or GLYMA.09G144600 or GLYMA.17G257800 or GLYMA.14G218800 or GLYMA.07G124500 or GLYMA.05G110500 or GLYMA.17G156200 or GLYMA.12G021700 or GLYMA.11G015800 or GLYMA.01G226900 or GLYMA.11G095600 or GLYMA.10G034000 or GLYMA.13G120200 or GLYMA.10G240800 or GLYMA.11G127200 or GLYMA.01G109700 or GLYMA.20G153900 or GLYMA.09G266300 or GLYMA.18G224400 or GLYMA.10G176900 or GLYMA.01G062100 or GLYMA.03G074800 or GLYMA.15G029800 or GLYMA.20G213300 or GLYMA.02G120300 or GLYMA.12G051800 or GLYMA.02G245800 or GLYMA.13G344500 or GLYMA.16G200600 or GLYMA.09G148900 or GLYMA.14G215900.
- ATP + beta;-D-fructofuranose => H+ + ADP + beta;-D-fructofuranose 1-phosphate in the cytosol. KETOHEXOKINASE-RXN, encoded by GLYMA.10G041500.
- H2O + beta;-D-fructofuranose 1-phosphate => phosphate + beta;-D-fructofuranose in the cytosol. RXN0-5186, encoded by GLYMA.03G230900 or GLYMA.08G134300 or GLYMA.05G177000 or GLYMA.16G093200.
- 2 raffinose => stachyose + sucrose in the cytosol. RXN-8287, encoded by GLYMA.09G273400 or GLYMA.16G220400 or GLYMA.18G215700 or GLYMA.03G002000.
- 2 verbascose => stachyose + ajugose in the cytosol. RXN-8285, encoded by GLYMA.09G273400 or GLYMA.16G220400 or GLYMA.18G215700 or GLYMA.03G002000.
- H2O + verbascose => stachyose + alpha;-D-galactose in the cytosol. Verbascose-Degradation, no gene assigned.
- UDP-alpha;-D-galactose <=> UDP-alpha;-D-galactofuranose in the cytosol. GALPMUT-RXN, no gene assigned.
- UDP-alpha;-D-galactose + soyasapogenol B-3-O-beta;-glucuronide => H+ + UDP + soyasaponin III in the cytosol. soyasapogenol B glucuronide galactosyltransferase, encoded by GLYMA.18G208300 or GLYMA.09G280500 or GLYMA.15G221300 or GLYMA.11G053400 or GLYMA.20G109300 or GLYMA.18G208600 or GLYMA.18G208500 or GLYMA.10G280300 or GLYMA.09G280400 or GLYMA.01G046300 or GLYMA.10G280400 or GLYMA.01G188800 or GLYMA.18G208400 or G-12775 [G_12775].
- UDP-L-rhamnose + soyasaponin III => H+ + UDP + soyasaponin I in the cytosol. soyasaponinIII rhamnosyltransferase, encoded by GLYMA.18G148500 or GLYMA.16G033300 or GLYMA.08G181000 or GLYMA.07G067200 or GLYMA.10G104700 or GLYMA.18G148200 or GLYMA.16G033200 or GLYMA.15G051400 or GLYMA.07G067300 or GLYMA.08G277200 or GLYMA.08G278200 or GLYMA.08G277900 or GLYMA.03G103200 or G-12776 [G_12776].
- UDP-alpha;-D-galactose + 1D-chiro-inositol => H+ + UDP + fagopyritol B1 in the cytosol. RXN-8435, encoded by G-9692 [G_9692].
- UDP-alpha;-D-glucose <=> UDP-alpha;-D-galactose in the cytosol. UDPGLUCEPIM-RXN, encoded by GLYMA.07G237700 or GLYMA.17G035800 or GLYMA.08G023100 or GLYMA.01G225800 or GLYMA.08G011800 or GLYMA.11G017100 or GLYMA.18G145700 or GLYMA.05G204700 or GLYMA.07G271200 or GLYMA.12G162600 or GLYMA.18G211700 or GLYMA.05G217100.
- H+ + GTP + alpha;-D-glucose 1-phosphate => diphosphate + GDP-alpha;-D-glucose in the cytosol. 2.7.7.34-RXN, no gene assigned.
- GDP-alpha;-D-glucose => H+ + GDP + (1,4-beta-D-glucosyl)n in the cytosol. CELLULOSE_SYNTHASE_GDP_FORMING_RXN_c, encoded by GLYMA.16G165900 or GLYMA.08G145600 or GLYMA.02G080900 or GLYMA.10G223500 or GLYMA.05G187300 or GLYMA.18G098100.
- phosphate + GDP-alpha;-D-glucose => H+ + GDP + glucose-1-phosphate in the cytosol. RXN-10786, encoded by GLYMA.02G292800 or GLYMA.18G092900 or GLYMA.08G319500 or GLYMA.14G021800.
- GDP-alpha;-D-glucose <=> GDP-alpha;-D-mannose in the cytosol. GDP-alpha;-D-glucose 2-epimerase, no gene assigned.
- GDP-alpha;-D-mannose => GDP-4-dehydro-alpha;-D-rhamnose + H2O in the cytosol. GDPMANDEHYDRA-RXN, encoded by GLYMA.11G075700 or GLYMA.01G167500.
- H+ + NADPH + GDP-4-dehydro-alpha;-D-rhamnose => NADP+ + GDP-beta;-L-fucose in the cytosol. 1.1.1.271-RXN, encoded by GLYMA.09G280100 or GLYMA.18G208900.
- phosphate + GDP-alpha;-D-mannose => H+ + alpha;-D-mannose 1-phosphate + GDP in the cytosol. MANNPGUANYLTRANGDP-RXN, encoded by GLYMA.02G250800 or GLYMA.14G021800 or GLYMA.14G065900 or GLYMA.02G292800 or GLYMA.18G092900 or GLYMA.08G319500.
- H+ + alpha;-D-mannose 1-phosphate + GTP => diphosphate + GDP-alpha;-D-mannose in the cytosol. 2.7.7.13-RXN, encoded by GLYMA.11G223700 or GLYMA.04G178400 or GLYMA.18G034400 or GLYMA.14G065900 or GLYMA.19G072300 or GLYMA.19G050100 or GLYMA.06G186400 or GLYMA.11G223500 or GLYMA.02G250800.
- GDP-alpha;-D-mannose <=> GDP-beta;-L-galactose in the cytosol. RXN-1882, encoded by GLYMA.10G162000 or GLYMA.20G224400 or GLYMA.19G244600 or GLYMA.19G244700 or GLYMA.03G247000.
- GDP-beta;-L-gulose <=> GDP-beta;-L-galactose in the cytosol. RXN-7772, encoded by GLYMA.03G247000 or GLYMA.20G224400 or GLYMA.19G244700 or GLYMA.19G244600 or GLYMA.10G162000.
- alpha;-D-mannose 1-phosphate + GDP-beta;-L-galactose => GDP-alpha;-D-mannose + beta;-L-galactose 1-phosphate in the cytosol. RXN4FS-12, encoded by GLYMA.14G021800 or GLYMA.02G292800 or GLYMA.18G092900 or GLYMA.08G319500.
- H2O + beta;-L-galactose 1-phosphate => phosphate + L-galactopyranose in the cytosol. RXNQT-4142, encoded by GLYMA.04G009800 or GLYMA.15G115500 or GLYMA.09G011100 or GLYMA.07G266200 or GLYMA.06G009800.
- NAD + L-galactopyranose => H+ + NADH + L-galactono-1,4-lactone in the cytosol. L-galactose dehydrogenase, encoded by GLYMA.08G064100 or GLYMA.07G185100.
- L-galactono-1,4-lactone + 4 an oxidized c-type cytochrome => 4 H+ + L-dehydro-ascorbate + 4 a reduced c-type cytochrome in the cytosol. RXN-13183, encoded by GLYMA.02G166300 or GLYMA.10G104100.
- H2O + L-dehydro-ascorbate => dehydroascorbate (bicyclic form) in the cytosol. RXN-12862, no gene assigned.
- dehydroascorbate (bicyclic form) => H+ + 2,3-dioxo-L-gulonate in the cytosol. dehydroascorbate hydrolase, no gene assigned.
- 2,3-dioxo-L-gulonate => 2-carboxy-L-xylonolactone in the cytosol. RXN-12870, no gene assigned.
- H2O + 2-carboxy-L-xylonolactone => H+ + 2-carboxy-L-threo-pentonate in the cytosol. RXN-12871, no gene assigned.
- oxygen + 2 L-dehydro-ascorbate => 2 H+ + 2 cyclic-2,3-O-oxalyl-L-threonate in the cytosol. RXN-12869, no gene assigned.
- cyclic-2,3-O-oxalyl-L-threonate <=> cyclic- 3,4-O-oxalyl-L-threonate in the cytosol. RXN-12872, no gene assigned.
- GDP-alpha;-D-mannose => GDP-beta;-L-gulose in the cytosol. RXN-7771, encoded by GLYMA.03G247000 or GLYMA.20G224400 or GLYMA.19G244700 or GLYMA.19G244600 or GLYMA.10G162000.
- phosphate + GDP-beta;-L-gulose => H+ + GDP + beta;-L-gulose 1-phosphate in the cytosol. RXN4FS-8, no gene assigned.
- H2O + beta;-L-gulose 1-phosphate => phosphate + L-gulopyranose in the cytosol. RXN4FS-9, no gene assigned.
- NAD + L-gulopyranose => H+ + NADH + L-gulono-1,4-lactone in the cytosol. L-gulose 1-dehydrogenase, no gene assigned.
- oxygen + L-gulono-1,4-lactone => hydrogen peroxide + L-xylo-hex-3-ulono-1,4-lactone in the cytosol. L-gulonolactone oxidase, encoded by GLYMA.16G020100 or GLYMA.17G195100 or GLYMA.16G020000 or GLYMA.07G050900 or GLYMA.19G259300 or GLYMA.16G019900 or GLYMA.03G260600 or GLYMA.19G259400.
- L-xylo-hex-3-ulono-1,4-lactone => H+ + L-ascorbate in the cytosol. RXN-8784, no gene assigned.
- L-ascorbate + 2 an oxidized c-type cytochrome => H+ + L-dehydro-ascorbate + 2 a reduced c-type cytochrome in the cytosol. RXN-12876, no gene assigned.
- 2 H+ + 2 L-ascorbate + violaxanthin => 2 H2O + 2 L-dehydro-ascorbate + zeaxanthin in the cytosol. RXN-13185, encoded by GLYMA.05G184900 or GLYMA.08G142900 or GLYMA.03G253500 or GLYMA.19G251000.
- 2 H+ + 2 NADPH + 2 oxygen + zeaxanthin => 2 NADP+ + 2 H2O + violaxanthin in the cytosol. RXN-13193, encoded by GLYMA.04G180600 or GLYMA.20G058100 or GLYMA.11G055700 or GLYMA.17G174500 or GLYMA.01G186200 or GLYMA.02G289400 or GLYMA.09G098900 or GLYMA.14G153300 or GLYMA.17G075800 or GLYMA.09G000600 or GLYMA.14G025600 or GLYMA.15G205900 or GLYMA.13G155200.